One subsystem of AGORA2 Streptococcus pneumoniae GA40563, a genome-scale metabolic model of Streptococcus pneumoniae GA40563, version 2.01: 11 reactions and 12 genes.

reaction | equation | compartment | EC | gene rule | PMID
3-deoxy-D-arabino-heptulosonate 7-phosphate synthetase | D-Erythrose 4-phosphate + H2O + Phosphoenolpyruvate => 2-Dehydro-3-deoxy-D-arabino-heptonate 7-phosphate + phosphate | cytosol | 4.1.2.15 | unknown gene and (CN30_RS11495 or CN30_RS11490) and unknown gene | -
3-dehydroquinate synthase | 2-Dehydro-3-deoxy-D-arabino-heptonate 7-phosphate => 3-Dehydroquinate + phosphate | cytosol | 4.2.3.4 | CN30_RS10045 | -
3-dehydroquinate dehydratase, irreversible | 3-Dehydroquinate => 3-Dehydroshikimate + H2O | cytosol | 4.2.1.10 | CN30_RS10055 | -
shikimate dehydrogenase | 3-Dehydroshikimate + H+ + NADPH <=> NADP+ + Shikimate | cytosol | 1.1.1.25 | CN30_RS10050 | -
shikimate kinase | ATP + Shikimate => ADP + H+ + Shikimate 5-phosphate | cytosol | 2.7.1.71 | 760806.3.1357_1.peg | -
3-phosphoshikimate 1-carboxyvinyltransferase | Phosphoenolpyruvate + Shikimate 5-phosphate <=> 5-O-(1-Carboxyvinyl)-3-phosphoshikimate + phosphate | cytosol | 2.5.1.19 | 760806.3.1358.peg | -
chorismate synthase | 5-O-(1-Carboxyvinyl)-3-phosphoshikimate => chorismate + phosphate | cytosol | 4.2.3.5 | 760806.3.1361_9.peg | -
chorismate mutase | chorismate => Prephenate | cytosol | 5.4.99.5 | 760806.3.1255_10.peg | -
L-arogenate:2-oxoglutarate aminotransferase | L-Arogenate + Oxaloacetate <=> L-aspartate + Prephenate | cytosol | 2.6.1.57 | 760806.3.1530_21.peg or 760806.3.30_18.peg | -
prephenate dehydratase | H+ + Prephenate => CO2 + H2O + keto-phenylpyruvate | cytosol | 4.2.1.51 | 760806.3.1356_13.peg | -
Phenylalanine Transaminase | 2-Oxoglutarate + L-phenylalanine <=> L-glutamate + keto-phenylpyruvate | cytosol | 2.6.1.1, 2.6.1.42, 2.6.1.5, 2.6.1.57, 2.6.1.58, 2.6.1.9 | 760806.3.1530_21.peg or 760806.3.30_18.peg | -

Subsystem: Phenylalanine metabolism